Pathway: Mannose type O-glycan biosynthesis - Bifidobacterium animalis subsp. lactis BLC1
KEGG pathway bbc00515
Organism: Bifidobacterium animalis subsp. lactis BLC1 (Prokaryotes > Bacteria > Actinomycetota > Bifidobacterium)
Genes are placed on KEGG's reference pathway by orthology. The organism may not use every step.
Class: Metabolism > Glycan biosynthesis and metabolism

Reactions:
- Dolichyl phosphate D-mannose + [Protein]-L-serine => (Man)1 (Ser/Thr)1. Dolichyl phosphate D-mannose + [Protein]-L-serine <=> Dolichyl phosphate + G13027 (R07620, EC 2.4.1.109). Catalysed by dolichyl-phosphate-mannose-protein mannosyltransferase: BLC1_1491.
